Organism: Bos taurus
Category: Metabolic
Propagated by homology from PW017140

## Summary
A triglyceride (TG, triacylglycerol, TAG, or triacylglyceride) is an ester derived from glycerol and three fatty acids. Triglycerides are the main constituents of body fat in humans and other animals, as well as vegetable fat. They are also present in the blood to enable the bidirectional transference of adipose fat and blood glucose from the liver, and are a major component of human skin oils (Wikipedia). De novo biosynthesis of triglycerides is also known as the phosphatidic acid pathway, and it is mainly associated with the liver and adipose tissue. All membrane-localized enzymes are coloured dark green in the image. First, dihydroxyacetone phosphate (or glycerone phosphate) from glycolysis is used by the cytosolic enzyme glycerol-3-phosphate dehydrogenase [NAD(+)] to synthesize sn-glycerol 3-phosphate. Second, the mitochondrial outer membrane enzyme glycerol-3-phosphate acyltransferase esterifies an acyl-group to the sn-1 position of sn-glycerol 3-phosphate to form 1-acyl-sn-glycerol 3-phosphate (lysophosphatidic acid or LPA). The next three steps are localized to the endoplasmic reticulum membrane. The enzyme 1-acyl-sn-glycerol-3-phosphate acyltransferase converts LPA into phosphatidic acid (1,2-diacyl-sn-glycerol 3-phosphate) by esterifying an acyl-group to the sn-2 position of the glycerol backbone. Next, magnesium-dependent phosphatidate phosphatase catalyzes the conversion of phosphatidic acid into diacylglycerol. Last, the enzyme diacylglycerol O-acyltransferase synthesizes triacylglycerol from diacylglycerol and a fatty acyl-CoA.

## Proteins
Glycerol-3-phosphate dehydrogenase [NAD(+)], cytoplasmic (GPD1, Q5EA88); Dihydroxyacetone phosphate acyltransferase (GNPAT, A4IF87); Lipin 1 (LPIN1, E1BPE8); Diacylglycerol O-acyltransferase 1 (DGAT1, Q8MK44); 1-acyl-sn-glycerol-3-phosphate acyltransferase alpha (AGPAT1, Q95JH2)

## Metabolites
Arachidonyl-CoA; Coenzyme A; DG(14:0/16:0/0:0); Dihydroxyacetone phosphate; Glycerol 3-phosphate; Hydrogen Ion; LPA(14:0/0:0); NAD; NADH; PA(14:0/16:0); Palmityl-CoA; Phosphate; TG(14:0/16:0/20:4(5Z,8Z,11Z,14Z)); Tetradecanoyl-CoA; Water

## Reactions
1. NADH + Dihydroxyacetone phosphate + Hydrogen Ion => NAD + Glycerol 3-phosphate; enzyme: Glycerol-3-phosphate dehydrogenase [NAD(+)], cytoplasmic (GPD1)
2. Tetradecanoyl-CoA + Glycerol 3-phosphate => Coenzyme A + LPA(14:0/0:0); enzyme: Dihydroxyacetone phosphate acyltransferase (GNPAT)
3. Transport: LPA(14:0/0:0) [Mitochondrial Outer Membrane] => LPA(14:0/0:0) [Endoplasmic Reticulum Membrane]
4. Palmityl-CoA + LPA(14:0/0:0) => Coenzyme A + PA(14:0/16:0); enzyme: 1-acyl-sn-glycerol-3-phosphate acyltransferase alpha (AGPAT1)
5. Water + PA(14:0/16:0) => DG(14:0/16:0/0:0) + Phosphate; enzyme: Lipin 1 (LPIN1)
6. Arachidonyl-CoA + DG(14:0/16:0/0:0) => Coenzyme A + TG(14:0/16:0/20:4(5Z,8Z,11Z,14Z)); enzyme: Diacylglycerol O-acyltransferase 1 (DGAT1)

## Linked pathways
Glycolysis via Dihydroxyacetone phosphate

## References
PMID 8944226

Pathway: De Novo Triacylglycerol Biosynthesis TG(14:0/16:0/20:4(5Z,8Z,11Z,14Z)) (SMP0072750, PW073766)